A KEGG organism pathway
Organism: Salmonella enterica subsp. enterica serovar Javiana (Prokaryotes > Bacteria > Enterobacteria > Salmonella)
The steps and any description are KEGG's general ones. This genome's genes are matched to them by orthology.

Reactions
  Malonyl-CoA + Acyl-carrier protein => Malonyl-[acyl-carrier protein]. Malonyl-CoA + Acyl-carrier protein <=> CoA + Malonyl-[acyl-carrier protein] (R01626, EC 2.3.1.39). Catalysed by [acyl-carrier-protein] S-malonyltransferase: CFSAN001992_05670.
  Apo-[acyl-carrier protein] => Acyl-carrier protein. CoA + Apo-[acyl-carrier protein] <=> Adenosine 3',5'-bisphosphate + Acyl-carrier protein (R01625, EC 2.7.8.7). Catalysed by holo-[acyl-carrier protein] synthase: acpS (CFSAN001992_20655); enterobactin synthetase component D / holo-[acyl-carrier protein] synthase: CFSAN001992_08415.

Other genes on the map
  /: holo-[acyl-carrier protein] synthase [EC:6.3.2.14 2.7.8.7]
  CFSAN001992_05660: hypothetical protein [K02078]
  CFSAN001992_19120: acyl carrier protein IacP [K02078]

Name of this pathway: Mycolic acid biosynthesis - Salmonella enterica subsp. enterica serovar Javiana
KEGG pathway senj00074
Class: Metabolism > Lipid metabolism
